AGORA2 Acinetobacter pittii ANC 3678: Unassigned
Organism: Acinetobacter pittii ANC 3678
5 reactions and 5 genes.

reaction | equation | compartment | EC | gene rule | PMID
r0318i: Propanoate:CoA ligase (AMP-forming) irreversible | ATP + proton + Propionate -> Propinol adenylate + Diphosphate | cytosol | - | F930_RS09295 or WP_005066839.1 | -
r0220: Propinol Adenylate:Coa Ligase (AMP-Forming) Ec:6.2.1.17 Ec:6.2.1.1 | Propinol adenylate + Coenzyme A <-> AMP + proton + Propanoyl-CoA | cytosol | 6.2.1.17 | WP_005066839.1 or F930_RS09295 | -
r0339: ATP:(R)-Glycerate 3-Phosphotransferase Ec:2.7.1.31 | ATP + D-glycerate -> 3-Phospho-D-glycerate + ADP + proton | cytosol | 2.7.1.31 | F930_RS11380 | -
r0422: Isocitrate:NADP+ Oxidoreductase (Decarboxylating) Ec:1.1.1.42 | Isocitrate + Nicotinamide adenine dinucleotide phosphate <-> oxalatosuccinate(3-) + proton + Nicotinamide adenine dinucleotide phosphate - reduced | cytosol | 1.1.1.42 | F930_RS12010 or F930_RS12000 | -
r0082: Oxalosuccinate:NADP+ Oxidoreductase (Decarboxylating) Ec:1.1.1.42 | oxalatosuccinate(3-) + proton -> 2-Oxoglutarate + Carbon dioxide | cytosol | 1.1.1.42 | F930_RS12010 or F930_RS12000 | -